One subsystem of AGORA2 Staphylococcus aureus subsp aureus TCH60, a genome-scale metabolic model of Staphylococcus aureus subsp aureus TCH60, version 2.01: 11 reactions and 12 genes.

1. adenylsuccinate lyase, EC 4.3.2.2
   N6-(1,2-Dicarboxyethyl)-AMP ⇌ AMP + Fumarate  (cytosol)
   Genes: HMPREF0772_RS06490
   Rhea 16856; KEGG R01083; MetaNetX MNXR95493

2. adenylosuccinate lyase, EC 4.3.2.2
   (S)-2-[5-Amino-1-(5-phospho-D-ribosyl)imidazole-4-carboxamido]succinate ⇌ 5-Amino-1-(5-Phospho-D-ribosyl)imidazole-4-carboxamide + Fumarate  (cytosol)
   Genes: HMPREF0772_RS06490
   MetaNetX MNXR95494

3. Phosphoribosylaminoimidazolecarboxamide Formyltransferase, EC 2.1.2.3
   10-Formyltetrahydrofolate + 5-Amino-1-(5-Phospho-D-ribosyl)imidazole-4-carboxamide ⇌ 5-Formamido-1-(5-phospho-D-ribosyl)imidazole-4-carboxamide + 5,6,7,8-Tetrahydrofolate  (cytosol)
   Genes: 548473.6.2109_12.peg
   Rhea 22195; KEGG R04560; MetaNetX MNXR95639

4. IMP Cyclohydrolase, EC 2.1.2.3, 3.5.4.10
   H2O + IMP ⇌ 5-Formamido-1-(5-phospho-D-ribosyl)imidazole-4-carboxamide  (cytosol)
   Genes: 548473.6.2109_12.peg
   Rhea 18448; KEGG R01127; MetaNetX MNXR100783

5. Glutamine Phosphoribosyldiphosphate Amidotransferase, EC 2.4.2.14
   L-glutamine + H2O + 5-Phospho-alpha-D-ribose 1-diphosphate → L-glutamate + Diphosphate + 5-Phospho-beta-D-ribosylamine  (cytosol)
   Genes: 548473.6.2112.peg
   Rhea 14908; KEGG R01072; MetaNetX MNXR100287

6. phosphoribosylglycinamide synthetase, EC 6.3.4.13
   ATP + Glycine + 5-Phospho-beta-D-ribosylamine → ADP + N1-(5-Phospho-D-ribosyl)glycinamide + H+ + phosphate  (cytosol)
   Genes: 548473.6.2108.peg
   MetaNetX MNXR69784

7. phosphoribosylglycinamide formyltransferase, irreversible, EC 2.1.2.2
   10-Formyltetrahydrofolate + N1-(5-Phospho-D-ribosyl)glycinamide → N2-Formyl-N1-(5-phospho-D-ribosyl)glycinamide + H+ + 5,6,7,8-Tetrahydrofolate  (cytosol)
   Genes: 548473.6.2110_3.peg
   MetaNetX MNXR2551

8. Phosphoribosylformylglycinamidine Synthase, EC 6.3.5.3
   ATP + N2-Formyl-N1-(5-phospho-D-ribosyl)glycinamide + L-glutamine + H2O → ADP + 2-(Formamido)-N1-(5-phospho-D-ribosyl)acetamidine + L-glutamate + H+ + phosphate  (cytosol)
   Genes: 548473.6.2113_5.peg or 548473.6.2114_6.peg or 548473.6.2115_7.peg
   MetaNetX MNXR103165

9. phosphoribosylaminoimidazole synthase, EC 6.3.3.1
   ATP + 2-(Formamido)-N1-(5-phospho-D-ribosyl)acetamidine → ADP + 5-amino-1-(5-phospho-D-ribosyl)imidazole + 2 H+ + phosphate  (cytosol)
   Genes: 548473.6.2111_8.peg
   MetaNetX MNXR103157

10. Phosphoribosylaminoimidazole carboxylase, EC 4.1.1.21
   5-amino-1-(5-phospho-D-ribosyl)imidazole + ATP + Bicarbonate → 5-amino-1-(5-phospho-D-ribosyl)imidazole-4-carboxylate + ADP + H+ + phosphate  (cytosol)
   Genes: 548473.6.2117_15.peg or 548473.6.2118_22.peg
   MetaNetX MNXR79878

11. phosphoribosylaminoimidazolesuccinocarboxamide synthase, EC 6.3.2.6
   5-amino-1-(5-phospho-D-ribosyl)imidazole-4-carboxylate + L-aspartate + ATP → (S)-2-[5-Amino-1-(5-phospho-D-ribosyl)imidazole-4-carboxamido]succinate + ADP + H+ + phosphate  (cytosol)
   Genes: 548473.6.2116_10.peg
   MetaNetX MNXR103158

Genes: HMPREF0772_RS06490, 548473.6.2109_12.peg, 548473.6.2117_15.peg, 548473.6.2118_22.peg, 548473.6.2110_3.peg, 548473.6.2112.peg, 548473.6.2108.peg, 548473.6.2111_8.peg, 548473.6.2116_10.peg, 548473.6.2113_5.peg, 548473.6.2114_6.peg, 548473.6.2115_7.peg

Subsystem: Purine synthesis